# Fatty acid metabolism - Clostridium argentinense
KEGG pathway carg01212
Organism: Clostridium argentinense (Prokaryotes > Bacteria > Clostridia > Clostridium)
Projected from a reference pathway through KEGG orthologs, so not all of it need apply to this organism.
Class: Pathway map

Fatty acid biosynthesis, elongation (module M00083, complete in this genome):
1. Acetyl-[acyl-carrier protein] + Malonyl-[acyl-carrier protein] => Acetoacetyl-[acp]. Acetyl-[acyl-carrier protein] + Malonyl-[acyl-carrier protein] <=> Acetoacetyl-[acp] + CO2 + Acyl-carrier protein (R04355, EC 2.3.1.179). Catalysed by 3-oxoacyl-[acyl-carrier-protein] synthase II: RSJ17_01815.
2. Acetoacetyl-[acp] => (3R)-3-Hydroxybutanoyl-[acyl-carrier protein]. (3R)-3-Hydroxybutanoyl-[acyl-carrier protein] + NADP+ <=> Acetoacetyl-[acp] + NADPH + H+ (R04533, EC 1.1.1.100). Catalysed by 3-oxoacyl-[acyl-carrier protein] reductase: RSJ17_01810, RSJ17_05900.
3. (3R)-3-Hydroxybutanoyl-[acyl-carrier protein] => But-2-enoyl-[acyl-carrier protein]. (3R)-3-Hydroxybutanoyl-[acyl-carrier protein] <=> But-2-enoyl-[acyl-carrier protein] + H2O (R04428, EC 4.2.1.59). Catalysed by 3-hydroxyacyl-[acyl-carrier-protein] dehydratase: RSJ17_01825.
4. But-2-enoyl-[acyl-carrier protein] => Butyryl-[acp]. Butyryl-[acp] + NAD+ <=> But-2-enoyl-[acyl-carrier protein] + NADH + H+ (R04429, EC 1.3.1.9). Catalysed by enoyl-[acyl-carrier protein] reductase II: RSJ17_01800.
5. Butyryl-[acp] + Malonyl-[acyl-carrier protein] => 3-Oxohexanoyl-[acp]. Butyryl-[acp] + Malonyl-[acyl-carrier protein] <=> 3-Oxohexanoyl-[acp] + CO2 + Acyl-carrier protein (R04952, EC 2.3.1.179). Catalysed by 3-oxoacyl-[acyl-carrier-protein] synthase II: RSJ17_01815.
6. 3-Oxohexanoyl-[acp] => (3R)-3-Hydroxyhexanoyl-[acyl-carrier protein]. (3R)-3-Hydroxyhexanoyl-[acyl-carrier protein] + NADP+ <=> 3-Oxohexanoyl-[acp] + NADPH + H+ (R04953, EC 1.1.1.100). Catalysed by 3-oxoacyl-[acyl-carrier protein] reductase: RSJ17_01810, RSJ17_05900.
7. (3R)-3-Hydroxyhexanoyl-[acyl-carrier protein] => trans-Hex-2-enoyl-[acp]. (3R)-3-Hydroxyhexanoyl-[acyl-carrier protein] <=> trans-Hex-2-enoyl-[acp] + H2O (R04954, EC 4.2.1.59). Catalysed by 3-hydroxyacyl-[acyl-carrier-protein] dehydratase: RSJ17_01825.
8. trans-Hex-2-enoyl-[acp] => Hexanoyl-[acp]. Hexanoyl-[acp] + NAD+ <=> trans-Hex-2-enoyl-[acp] + NADH + H+ (R04955, EC 1.3.1.9). Catalysed by enoyl-[acyl-carrier protein] reductase II: RSJ17_01800.
9. Hexanoyl-[acp] + Malonyl-[acyl-carrier protein] => 3-Oxooctanoyl-[acp]. Hexanoyl-[acp] + Malonyl-[acyl-carrier protein] <=> 3-Oxooctanoyl-[acp] + CO2 + Acyl-carrier protein (R04957, EC 2.3.1.179). Catalysed by 3-oxoacyl-[acyl-carrier-protein] synthase II: RSJ17_01815.
10. 3-Oxooctanoyl-[acp] => (3R)-3-Hydroxyoctanoyl-[acyl-carrier protein]. (3R)-3-Hydroxyoctanoyl-[acyl-carrier protein] + NADP+ <=> 3-Oxooctanoyl-[acp] + NADPH + H+ (R04536, EC 1.1.1.100). Catalysed by 3-oxoacyl-[acyl-carrier protein] reductase: RSJ17_01810, RSJ17_05900.
11. (3R)-3-Hydroxyoctanoyl-[acyl-carrier protein] => trans-Oct-2-enoyl-[acp]. (3R)-3-Hydroxyoctanoyl-[acyl-carrier protein] <=> trans-Oct-2-enoyl-[acp] + H2O (R04537, EC 4.2.1.59). Catalysed by 3-hydroxyacyl-[acyl-carrier-protein] dehydratase: RSJ17_01825.
12. trans-Oct-2-enoyl-[acp] => Octanoyl-[acp]. Octanoyl-[acp] + NAD+ <=> trans-Oct-2-enoyl-[acp] + NADH + H+ (R04958, EC 1.3.1.9). Catalysed by enoyl-[acyl-carrier protein] reductase II: RSJ17_01800.
13. Octanoyl-[acp] + Malonyl-[acyl-carrier protein] => 3-Oxodecanoyl-[acp]. Octanoyl-[acp] + Malonyl-[acyl-carrier protein] <=> 3-Oxodecanoyl-[acp] + CO2 + Acyl-carrier protein (R04960, EC 2.3.1.179). Catalysed by 3-oxoacyl-[acyl-carrier-protein] synthase II: RSJ17_01815.
14. 3-Oxodecanoyl-[acp] => (3R)-3-Hydroxydecanoyl-[acyl-carrier protein]. (3R)-3-Hydroxydecanoyl-[acyl-carrier protein] + NADP+ <=> 3-Oxodecanoyl-[acp] + NADPH (R04534, EC 1.1.1.100). Catalysed by 3-oxoacyl-[acyl-carrier protein] reductase: RSJ17_01810, RSJ17_05900.
15. (3R)-3-Hydroxydecanoyl-[acyl-carrier protein] => trans-Dec-2-enoyl-[acp]. (3R)-3-Hydroxydecanoyl-[acyl-carrier protein] <=> trans-Dec-2-enoyl-[acp] + H2O (R04535, EC 4.2.1.59). Catalysed by 3-hydroxyacyl-[acyl-carrier-protein] dehydratase: RSJ17_01825.
16. trans-Dec-2-enoyl-[acp] => Decanoyl-[acp]. Decanoyl-[acp] + NAD+ <=> trans-Dec-2-enoyl-[acp] + NADH + H+ (R04961, EC 1.3.1.9). Catalysed by enoyl-[acyl-carrier protein] reductase II: RSJ17_01800.
17. Decanoyl-[acp] + Malonyl-[acyl-carrier protein] => 3-Oxododecanoyl-[acp]. Decanoyl-[acp] + Malonyl-[acyl-carrier protein] <=> 3-Oxododecanoyl-[acp] + CO2 + Acyl-carrier protein (R04963, EC 2.3.1.179). Catalysed by 3-oxoacyl-[acyl-carrier-protein] synthase II: RSJ17_01815.
18. 3-Oxododecanoyl-[acp] => (3R)-3-Hydroxydodecanoyl-[acyl-carrier protein]. (3R)-3-Hydroxydodecanoyl-[acyl-carrier protein] + NADP+ <=> 3-Oxododecanoyl-[acp] + NADPH + H+ (R04964, EC 1.1.1.100). Catalysed by 3-oxoacyl-[acyl-carrier protein] reductase: RSJ17_01810, RSJ17_05900.
19. (3R)-3-Hydroxydodecanoyl-[acyl-carrier protein] => trans-Dodec-2-enoyl-[acp]. (3R)-3-Hydroxydodecanoyl-[acyl-carrier protein] <=> trans-Dodec-2-enoyl-[acp] + H2O (R04965, EC 4.2.1.59). Catalysed by 3-hydroxyacyl-[acyl-carrier-protein] dehydratase: RSJ17_01825.
20. trans-Dodec-2-enoyl-[acp] => Dodecanoyl-[acyl-carrier protein]. Dodecanoyl-[acyl-carrier protein] + NAD+ <=> trans-Dodec-2-enoyl-[acp] + NADH + H+ (R04724, EC 1.3.1.9). Catalysed by enoyl-[acyl-carrier protein] reductase II: RSJ17_01800.
21. Dodecanoyl-[acyl-carrier protein] + Malonyl-[acyl-carrier protein] => 3-Oxotetradecanoyl-[acp]. Dodecanoyl-[acyl-carrier protein] + Malonyl-[acyl-carrier protein] <=> 3-Oxotetradecanoyl-[acp] + CO2 + Acyl-carrier protein (R04726, EC 2.3.1.179). Catalysed by 3-oxoacyl-[acyl-carrier-protein] synthase II: RSJ17_01815.
22. 3-Oxotetradecanoyl-[acp] => (3R)-3-Hydroxytetradecanoyl-[acyl-carrier protein]. (3R)-3-Hydroxytetradecanoyl-[acyl-carrier protein] + NADP+ <=> 3-Oxotetradecanoyl-[acp] + NADPH + H+ (R04566, EC 1.1.1.100). Catalysed by 3-oxoacyl-[acyl-carrier protein] reductase: RSJ17_01810, RSJ17_05900.
23. (3R)-3-Hydroxytetradecanoyl-[acyl-carrier protein] => trans-Tetradec-2-enoyl-[acp]. (3R)-3-Hydroxytetradecanoyl-[acyl-carrier protein] <=> trans-Tetradec-2-enoyl-[acp] + H2O (R04568, EC 4.2.1.59). Catalysed by 3-hydroxyacyl-[acyl-carrier-protein] dehydratase: RSJ17_01825.
24. trans-Tetradec-2-enoyl-[acp] => Tetradecanoyl-[acp]. Tetradecanoyl-[acp] + NAD+ <=> trans-Tetradec-2-enoyl-[acp] + NADH + H+ (R04966, EC 1.3.1.9). Catalysed by enoyl-[acyl-carrier protein] reductase II: RSJ17_01800.
25. Tetradecanoyl-[acp] + Malonyl-[acyl-carrier protein] => 3-Oxohexadecanoyl-[acp]. Tetradecanoyl-[acp] + Malonyl-[acyl-carrier protein] <=> 3-Oxohexadecanoyl-[acp] + CO2 + Acyl-carrier protein (R04968, EC 2.3.1.179). Catalysed by 3-oxoacyl-[acyl-carrier-protein] synthase II: RSJ17_01815.
26. 3-Oxohexadecanoyl-[acp] => (3R)-3-Hydroxypalmitoyl-[acyl-carrier protein]. (3R)-3-Hydroxypalmitoyl-[acyl-carrier protein] + NADP+ <=> 3-Oxohexadecanoyl-[acp] + NADPH + H+ (R04543, EC 1.1.1.100). Catalysed by 3-oxoacyl-[acyl-carrier protein] reductase: RSJ17_01810, RSJ17_05900.
27. (3R)-3-Hydroxypalmitoyl-[acyl-carrier protein] => trans-Hexadec-2-enoyl-[acp]. (3R)-3-Hydroxypalmitoyl-[acyl-carrier protein] <=> trans-Hexadec-2-enoyl-[acp] + H2O (R04544, EC 4.2.1.59). Catalysed by 3-hydroxyacyl-[acyl-carrier-protein] dehydratase: RSJ17_01825.
28. trans-Hexadec-2-enoyl-[acp] => Hexadecanoyl-[acp]. Hexadecanoyl-[acp] + NAD+ <=> trans-Hexadec-2-enoyl-[acp] + NADH + H+ (R04969, EC 1.3.1.9). Catalysed by enoyl-[acyl-carrier protein] reductase II: RSJ17_01800.

Fatty acid biosynthesis, initiation (module M00082, complete in this genome):
1. Acetyl-CoA => Malonyl-CoA. ATP + Acetyl-CoA + HCO3- <=> ADP + Orthophosphate + Malonyl-CoA (R00742, EC 6.4.1.2). Catalysed by acetyl-CoA carboxylase, biotin carboxylase subunit: RSJ17_01830; acetyl-CoA carboxylase carboxyl transferase subunit alpha: RSJ17_01840; acetyl-CoA carboxylase carboxyl transferase subunit beta: RSJ17_01835; acetyl-CoA carboxylase biotin carboxyl carrier protein: RSJ17_01820.
2. Malonyl-CoA => Malonyl-[acyl-carrier protein]. Malonyl-CoA + Acyl-carrier protein <=> CoA + Malonyl-[acyl-carrier protein] (R01626, EC 2.3.1.39). Catalysed by [acyl-carrier-protein] S-malonyltransferase: RSJ17_01805.
3. From the substrate of step 1: Acetyl-CoA => Acetyl-[acyl-carrier protein]. Reaction R01624. No gene is listed for this step.
4. Acetyl-[acyl-carrier protein] + Malonyl-[acyl-carrier protein] => Acetoacetyl-[acp]. Reaction R04355 (RSJ17_01815), as in step 1 of module M00083.
* Alternative to steps 3-4: Acetyl-CoA + Malonyl-[acyl-carrier protein] => Acetoacetyl-[acp]. Acetyl-CoA + Malonyl-[acyl-carrier protein] <=> Acetoacetyl-[acp] + CoA + CO2 (R10707, EC 2.3.1.180). Catalysed by 3-oxoacyl-[acyl-carrier-protein] synthase III: RSJ17_01790, RSJ17_02040, RSJ17_02400.

Further reactions:
* Hexanoyl-CoA => trans-Hex-2-enoyl-CoA. Hexanoyl-CoA + FAD <=> trans-Hex-2-enoyl-CoA + FADH2 (R04751, EC 1.3.8.1). Catalysed by butyryl-CoA dehydrogenase: RSJ17_19860.
* 3-Oxohexanoyl-CoA <=> Butanoyl-CoA + Acetyl-CoA. Acetyl-CoA + Butanoyl-CoA <=> CoA + 3-Oxohexanoyl-CoA (R01177, EC 2.3.1.9). Catalysed by acetyl-CoA C-acetyltransferase: RSJ17_07515.
* Butanoyl-CoA <=> Crotonoyl-CoA. Butanoyl-CoA + FAD <=> FADH2 + Crotonoyl-CoA (R01175, EC 1.3.8.1). Catalysed by butyryl-CoA dehydrogenase: RSJ17_19860.
* Acetoacetyl-CoA <=> Acetyl-CoA. 2 Acetyl-CoA <=> CoA + Acetoacetyl-CoA (R00238, EC 2.3.1.9). Catalysed by acetyl-CoA C-acetyltransferase: RSJ17_07515.
* Hexadecanoyl-[acp] => 3-Oxostearoyl-[acp]. Hexadecanoyl-[acp] + Malonyl-[acyl-carrier protein] <=> 3-Oxostearoyl-[acp] + Acyl-carrier protein + CO2 (R07762, EC 2.3.1.179). Catalysed by 3-oxoacyl-[acyl-carrier-protein] synthase II: RSJ17_01815.
* 3-Oxostearoyl-[acp] => (3R)-3-Hydroxyoctadecanoyl-[acyl-carrier protein]. 3-Oxostearoyl-[acp] + NADPH + H+ <=> (3R)-3-Hydroxyoctadecanoyl-[acyl-carrier protein] + NADP+ (R07763, EC 1.1.1.100). Catalysed by 3-oxoacyl-[acyl-carrier protein] reductase: RSJ17_01810, RSJ17_05900.
* (3R)-3-Hydroxyoctadecanoyl-[acyl-carrier protein] => (2E)-Octadecenoyl-[acp]. (3R)-3-Hydroxyoctadecanoyl-[acyl-carrier protein] <=> (2E)-Octadecenoyl-[acp] + H2O (R07764, EC 2.3.1.-, 4.2.1.-). Catalysed by 3-hydroxyacyl-[acyl-carrier-protein] dehydratase: RSJ17_01825.
* (2E)-Octadecenoyl-[acp] => Octadecanoyl-[acyl-carrier protein]. (2E)-Octadecenoyl-[acp] + NADH + H+ <=> Octadecanoyl-[acyl-carrier protein] + NAD+ (R07765, EC 1.3.1.9). Catalysed by enoyl-[acyl-carrier protein] reductase II: RSJ17_01800.

Modules complete in this genome:
* Fatty acid biosynthesis, initiation (M00082)
* Fatty acid biosynthesis, elongation (M00083)
